One subsystem of 525897.5 (emmamglass/ProbioticsAndWomensHealth), a genome-scale metabolic model of Desulfomicrobium baculatum DSM 4028: 4 reactions and 1 gene.
The model file names no subsystems; reactions are grouped by the subsystem or pathway that their identifiers have in BiGG, VMH, KEGG or MetaCyc, so a group may be only a fragment of its pathway.

1. (-)-Limonene,NADPH:oxygen oxidoreductase (6-hydroxylating), EC 1.14.13.48
   Limonene + NADPH + O2 + H+ => (-)-trans-Carveol + H2O + NADP  (cytosol)
   Genes: ag:AAC25032

2. Carveol Dehydrogenase, EC 1.1.1.243
   NADP + (-)-trans-Carveol <=> Carvol + NADPH + H+  (cytosol)
   Genes: ag:AAC25032

3. (-)-Limonene,NADPH:oxygen oxidoreductase (7-hydroxylating), EC 1.14.13.49
   NADPH + O2 + H+ + Limonene => Perillyl alcohol + H2O + NADP  (cytosol)
   Genes: ag:AAC25032

4. Geranyl-Diphosphate Diphosphate-Lyase [Cyclizing, (-)-Endo-Fenchol-Forming], EC 4.2.3.10
   H2O + Geranyldiphosphate <=> Fenchyl alcohol + PPi + H+  (cytosol)

Subsystem: Monoterpenoid biosynthesis